One subsystem of AGORA2 Streptococcus pneumoniae NP070, a genome-scale metabolic model of Streptococcus pneumoniae NP070, version 2.01: 18 reactions and 20 genes.

1. Methyltransferase, EC 2.1.1.-
   5 Methyltetrahydropteroyltri L glutamate + S-Adenosyl-L-homocysteine + H+ <=> S-Adenosyl-L-methionine + Tetrahydropteroyltri L glutamate  (cytosol)
   Genes: SPAR143_RS06165

2. S-adenosylhomocysteine nucleosidase reversible, EC 3.2.2.9
   S-Adenosyl-L-homocysteine + H2O <=> Adenine + S-Ribosyl-L-homocysteine  (cytosol)
   Genes: SPAR143_RS08140 and SPAR143_RS08140

3. S-ribosylhomocysteine cleavage enzyme, EC 4.4.1.21
   S-Ribosyl-L-homocysteine => 4,5-dihydroxy-2,3-pentanedione + L-homocysteine  (cytosol)
   Genes: SPAR143_RS05095

4. Cystathionine Beta-Synthase, EC 4.2.1.22
   L-homocysteine + L-serine => L-cystathionine + H2O  (cytosol)
   Genes: 760884.3.2198_5.peg

5. cystathionine b-lyase, EC 4.4.1.8
   L-cystathionine + H2O => L-homocysteine + Ammonium + Pyruvate  (cytosol)
   Genes: 760884.3.641_18.peg

6. 5 methyltetrahydropteroyltriglutamate homocysteine S methyltransferase, EC 2.1.1.14
   5 Methyltetrahydropteroyltri L glutamate + L-homocysteine => L-methionine + Tetrahydropteroyltri L glutamate  (cytosol)
   Genes: 760884.3.558_18.peg

7. Methionine Adenosyltransferase, EC 2.5.1.6
   ATP + H2O + L-methionine => S-Adenosyl-L-methionine + phosphate + Diphosphate  (cytosol)
   Genes: SPAR143_RS07030

8. L-methionine-S-oxide reductase, reversible, EC 1.8.4.13, 1.8.4.14
   L-Methionine Sulfoxide + Reduced thioredoxin <=> H2O + L-methionine + Oxidized thioredoxin  (cytosol)
   Genes: SPAR143_RS06490 or SPAR143_RS09620

9. cysteine synthase (Thiosulfate), EC 2.5.1.47
   O-Acetyl-L-serine + Reduced thioredoxin + thiosulfate(2-) <=> Acetate + L-cysteine + H+ + Sulfite + Oxidized thioredoxin  (cytosol)
   Genes: SPAR143_RS14155

10. Cysteine Desulfhydrase, EC 4.4.1.1
   L-cysteine + H2O => Hydrogen sulfide + Ammonium + Pyruvate  (cytosol)
   Genes: SPAR143_RS06555

11. O-acetylhomoserine (thiol)-lyase, EC 2.5.1.49
   O-Acetyl-L-homoserine + Hydrogen sulfide => Acetate + H+ + L-homocysteine  (cytosol)
   Genes: 760884.3.1190.peg or 760884.3.1191.peg

12. cysteine synthase, EC 2.5.1.47
   O-Acetyl-L-serine + Hydrogen sulfide => Acetate + L-cysteine + H+  (cytosol)
   Genes: 760884.3.2198_5.peg

13. O-Acetyl-L-homoserine succinate-lyase (adding cysteine), EC 2.5.1.48
   O-Acetyl-L-homoserine + L-cysteine => Acetate + L-cystathionine + H+  (cytosol)
   Genes: 760884.3.1444.peg

14. O-succinylhomoserine lyase reversible, EC 4.2.99.9
   L-cysteine + O-Succinyl-L-homoserine <=> L-cystathionine + H+ + Succinate  (cytosol)
   Genes: SPAR143_RS10335

15. O-succinylhomoserine lyase (elimination), reversible, EC 4.2.99.9
   H2O + O-Succinyl-L-homoserine <=> 2-Oxobutanoate + H+ + Ammonium + Succinate  (cytosol)
   Genes: SPAR143_RS10335

16. homoserine O-succinyltransferase, EC 2.3.1.46
   L-homoserine + Succinyl-CoA => CoA + O-Succinyl-L-homoserine  (cytosol)
   Genes: 760884.3.1534.peg

17. Serine acetyltransferase (EC 2.3.1.30)
   Acetyl-CoA + L-serine => O-Acetyl-L-serine + CoA  (cytosol)
   Genes: 760884.3.2077_3.peg or 760884.3.561_1.peg

18. L-Serine Ammonia-Lyase Ec:4.3.1.17
   L-serine => Ammonium + Pyruvate  (cytosol)
   Genes: SPAR143_RS03940 and SPAR143_RS03935

Subsystem: Methionine and cysteine metabolism